Cationic antimicrobial peptide (CAMP) resistance - Rhodopseudomonas palustris BisA53
KEGG pathway rpe01503
Organism: Rhodopseudomonas palustris BisA53 (Prokaryotes > Bacteria > Alphaproteobacteria > Rhodopseudomonas)
Genes are placed on KEGG's reference pathway by orthology. The organism may not use every step.
Class: Human Diseases > Drug resistance: antimicrobial

Cationic antimicrobial peptides (CAMPs) play an important role in host defense against microbial infection and are key components of the innate immune response. These are found among all classes of life ranging from prokaryotes to humans. In addition to the natural peptides, thousands of synthetic variants have been produced. CAMPs weaken the integrity of the bacterial inner and outer membranes and subsequently kill bacterial cells. On the other hand, bacteria have developed a number of mechanisms against CAMPs. These resistance mechanisms include decreased affinity to CAMPs by substitution of anionic cell surface constituents with cationic molecules; biosynthesis and crosslinking of cell envelope components; external trapping mechanisms that bind or neutralize the CAMPs by direct secretion of proteins, or the release of CAMPs binding molecules from the host cell surface; membrane efflux pumps; and production of peptidases.

Interactions and regulation (reference wiring, genes placed by orthology):
* Key: -> activation, -| inhibition, => induced expression, =| repressed expression, --- binding, -+- dissociation, ..> indirect effect, -/- lost interaction, ... state change.
* RPE_1225 [acrA] group (RPE_1225 [acrA], RPE_3326 [acrA], RPE_3988 [acrA], RPE_4652 [acrA]) --- RPE_0905 [acrB] group (RPE_0905 [acrB], RPE_1226 [acrB], RPE_2514 [acrB], RPE_3327 [acrB], RPE_3987 [acrB], RPE_4651 [acrB])
* the complex of RPE_1225 [acrA] group + RPE_0905 [acrB] group --- RPE_2748 [tolC]
* RPE_2564 [lpxA] -> KDO2-lipid A

Genes:
* RPE_2978: N-acetylmuramoyl-L-alanine amidase [K01448; EC 3.5.1.28]
* RPE_0507: ErfK/YbiS/YcfS/YnhG family protein [K19236]
* RPE_0536: ErfK/YbiS/YcfS/YnhG family protein [K19236]
* RPE_0866: ErfK/YbiS/YcfS/YnhG family protein [K19236]
* RPE_2037: ErfK/YbiS/YcfS/YnhG family protein [K19236]
* RPE_2078: ErfK/YbiS/YcfS/YnhG family protein [K19236]
* RPE_4301: ErfK/YbiS/YcfS/YnhG family protein [K19236]
* RPE_4350: ErfK/YbiS/YcfS/YnhG family protein [K19236]
* RPE_1939: protease Do [K04771; EC 3.4.21.107]
* RPE_2181: protease Do [K04771; EC 3.4.21.107]
* RPE_1225: efflux transporter, RND family, MFP subunit [K03585]
* RPE_3326: efflux transporter, RND family, MFP subunit [K03585]
* RPE_3988: efflux transporter, RND family, MFP subunit [K03585]
* RPE_4652: efflux transporter, RND family, MFP subunit [K03585]
* RPE_0905: acriflavin resistance protein [K18138]
* RPE_1226: transporter, hydrophobe/amphiphile efflux-1 (HAE1) family [K18138]
* RPE_2514: transporter, hydrophobe/amphiphile efflux-1 (HAE1) family [K18138]
* RPE_3327: transporter, hydrophobe/amphiphile efflux-1 (HAE1) family [K18138]
* RPE_3987: acriflavin resistance protein [K18138]
* RPE_4651: acriflavin resistance protein [K18138]
* RPE_2748: type I secretion outer membrane protein, TolC family [K12340]
* RPE_2564: acyl-[acyl-carrier-protein]--UDP-N-acetylglucosamine O-acyltransferase [K00677; EC 2.3.1.129]
